EMBL GEMs Streptomyces paucisporeus CGMCC 4 2025, a genome-scale metabolic model of Streptomyces paucisporeus CGMCC 4 2025: subsystems with one or two reactions
The model file names no subsystems; reactions are grouped by the subsystem or pathway that their identifiers have in BiGG, VMH, KEGG or MetaCyc, so a group may be only a fragment of its pathway.

Glycolysis
1. Dehydrogluconokinase, EC 2.7.1.13
   ATP + 2 H+ + 2-Dehydro-D-gluconate => ADP + 6-Phospho-2-dehydro-D-gluconate  (cytosol)
   Genes: WP_073492832.1
2. Phosphogluconate 2 dehydrogenase, EC 1.1.1.43
   NADPH + 6-Phospho-2-dehydro-D-gluconate <=> 6-Phospho-D-gluconate + 2 H+ + NADP+  (cytosol)
   Genes: WP_073500459.1

Benzoate degradation
1. 3-oxoadipyl-CoA thiolase, EC 2.3.1.174
   CoA + 3-Oxoadipyl-CoA => Acetyl-CoA + Succinyl-CoA  (cytosol)
   Genes: WP_073501260.1

Aminosugars metabolism
1. Phosphoacetylglucosamine mutase, EC 5.4.2.3
   N-Acetyl-D-glucosamine 6-phosphate <=> N-Acetyl-D-glucosamine 1-phosphate  (cytosol)
   Genes: WP_073492441.1

Carbohydrate Metabolism
1. Acetolactate decarboxylase, EC 4.1.1.5
   (S)-2-Acetolactate + H+ => CO2 + R Acetoin  (cytosol)

Nucleotides
1. Adenylate kinase (d form)
   DAMP + DATP <=> 2 DADP  (cytosol)
   Genes: WP_073492426.1
2. Sulfate adenylyltransferase, EC 2.7.7.4
   ATP + H+ + Sulfate => Adenosine 5'-phosphosulfate + Diphosphate  (cytosol)
   Genes: WP_073500508.1 and WP_073500509.1

Purine synthesis
1. Adenosine kinase
   Adenosine + GTP => AMP + GDP + H+  (cytosol)
   Genes: WP_073497425.1
2. Adenosine kinase
   Adenosine + DGTP => AMP + DGDP + H+  (cytosol)
   Genes: WP_073497425.1

Thiamine metabolism
1. 4 amino 5 hydroxymethyl 2 methylpyrimidine synthetase
   5-amino-1-(5-phospho-D-ribosyl)imidazole + 2 H+ => 4-Amino-5-hydroxymethyl-2-methylpyrimidine + Glycolaldehyde + Phosphate  (cytosol)
   Genes: WP_073496622.1

Coenzymes and prosthetic groups
1. 4 amino 5 hydroxymethyl 2 methylpyrimidine synthetase
   5-amino-1-(5-phospho-D-ribosyl)imidazole + H2O => 4-Amino-5-hydroxymethyl-2-methylpyrimidine + Glycolaldehyde + 0.5 O2 + Phosphate  (cytosol)
   Genes: WP_073496622.1
2. Biotin synthase, EC 2.8.1.6
   Dethiobiotin + 2 Sulfur => Biotin + H+ + Hydrogen sulfide  (cytosol)
   Genes: WP_073502131.1

IMP Biosynthesis
1. Phosphoribosylaminoimidazole carboxylase, EC 4.1.1.21
   5-amino-1-(5-phospho-D-ribosyl)imidazole + CO2 <=> 5-amino-1-(5-phospho-D-ribosyl)imidazole-4-carboxylate + H+  (cytosol)
   Genes: (WP_073497966.1 and WP_073497968.1) or (WP_073497966.1 and WP_073498014.1)

Amino Acid Metabolism
1. L-alanine dehydrogenase, EC 1.4.1.1
   L-Alanine + H2O + NAD+ => H+ + NADH + Ammonium + Pyruvate  (cytosol)
   Genes: WP_073501491.1
2. Ornithine transacetylase, EC 2.3.1.35
   N2-Acetyl-L-ornithine + L-Glutamate <=> N-Acetyl-L-glutamate + Ornithine  (cytosol)
   Genes: WP_073492720.1 or WP_073499758.1

Ubiquinone Biosynthesis
1. S-adenosylmethione:2-demthylmenaquinone methyltransferase (menaquinone 8)
   2-Demethylmenaquinone 8 + S-Adenosyl-L-methionine + H+ => S-Adenosyl-L-homocysteine + Menaquinol 8  (cytosol)
   Genes: WP_073501939.1

Glycine, serine and threonine metabolism
1. Betaine-aldehyde dehydrogenase, EC 1.2.1.8
   Betaine aldehyde + H2O + NAD+ => Glycine betaine + 2 H+ + NADH  (cytosol)
   Genes: WP_073492751.1
2. Glycine-cleavage complex, EC 1.4.4.2
   Glycine + H+ + Lipoylprotein => CO2 + S Aminomethyldihydrolipoylprotein  (cytosol)
   Genes: WP_073498511.1

Alternate Carbon and Nitrogen source, Amines and Polyamines Metabolism
1. Betaine-aldehyde dehydrogenase, EC 1.2.1.8
   Betaine aldehyde + H2O + NADP+ => Glycine betaine + 2 H+ + NADPH  (cytosol)
   Genes: WP_073492751.1
2. CHOLINE-SULFATASE-RXN, EC 3.1.6.6
   H2O + Choline sulfate => Choline + H+ + Sulfate  (cytosol)
   Genes: WP_073501631.1

Butanoate metabolism
1. R R  butanediol dehydrogenase, EC 1.1.1.4
   NAD+ + R R 2 3 Butanediol <=> H+ + NADH + R Acetoin  (cytosol)
   Genes: WP_073501802.1
2. HCO3 equilibration reaction, EC 4.2.1.1
   CO2 + H2O <=> H+ + Bicarbonate  (cytosol)
   Genes: WP_073502444.1 or WP_079190288.1 (can also be spontaneous)

Aromatic Compound degradation
1. Benzaldehyde dehydrogenase, EC 1.2.1.29
   H2O + NAD+ + Benzaldehyde => 2 H+ + NADH + Benzoate  (cytosol)
   Genes: WP_073495803.1 or WP_073500360.1
2. VNDH 2, EC 1.2.1.64
   H2O + NAD+ + 4-Hydroxybenzaldehyde => 4-Hydroxybenzoate + 2 H+ + NADH  (cytosol)
   Genes: WP_073500360.1

Folate biosynthesis
1. Dihydroneopterin aldolase
   Dihydroneopterin => Glycolaldehyde + 2 Amino 4 hydroxy 6 hydroxymethyl 7 8 dihydropteridine  (cytosol)
2. PABB, EC 2.6.1.85
   Chorismate + Ammonium => 4-amino-4-deoxychorismate + H2O  (cytosol)
   Genes: WP_073499810.1

UTP/CTP de novo Synthesis
1. DHORD3, EC 1.3.3.1
   (S)-Dihydroorotate + Menaquinone 6 <=> Orotate + Menaquinol 6  (cytosol)
   Genes: WP_073502777.1

Phenylacetyl-CoA pathway
1. 1,2-Dihydroxy-1,2-dihydrophenylacetyl-CoA Hydratase/Isomerase/Ketothiolase complex
   CoA + 2 H2O + 1,2-Dihydroxy-1,2-dihydrophenylacetyl-CoA => (3S)-3-Hydroxyadipyl-CoA + Acetyl-CoA + H+ + H2  (cytosol)
   Genes: WP_073493044.1 and WP_073501260.1 and WP_073501459.1

Cellulose Metabolism
1. Endoglucanase (beta-1,4 glc) (extracellular)
   124 H2O + Celluose (n=500 repeating units, beta-1,4 glc) => 125 Cellulose (n=4 repeating units)  (extracellular space)
   Genes: WP_073499731.1

Methane metabolism
1. Formate dehydrogenase, EC 1.2.1.2
   Formate + NAD+ => CO2 + NADH  (cytosol)
   Genes: WP_073497155.1 and WP_073499967.1

Wood Ljungadhl Pathway
1. Formate Dehydrogenase(Ferredoxin dependent)
   CO2 + H+ + Ferredoxin (reduced form 4:2) => Formate + Ferredoxin (oxidized form 4:2)  (cytosol)
   Genes: WP_073501455.1

Iron uptake and metabolism
1. Flavodoxin reductase (NADPH)
   2 Flavodoxin semi oxidized + NADPH => 2 Flavodoxin reduced + H+ + NADP+  (cytosol)

Photosynthesis
1. Ferredoxin---NADP+ reductase, EC 1.18.1.2
   H+ + NADP+ + 2 Reduced ferredoxin <=> NADPH + 2 Oxidized ferredoxin  (cytosol)
2. Mehler reaction, EC 1.6.3.2
   H+ + NADPH + 0.5 O2 => H2O + NADP+  (cytosol)
   Genes: WP_073501293.1

Respiratory chain
1. FRDO, EC 1.18.1.2
   NADP+ + Reduced ferredoxin <=> H+ + NADPH + Oxidized ferredoxin  (cytosol)
   Genes: WP_073492191.1 and WP_073492193.1

One carbon pool by folate
1. Glycine cleavage complex, EC 2.1.2.10
   5,6,7,8-Tetrahydrofolate + S Aminomethyldihydrolipoylprotein => 5,10-Methylenetetrahydrofolate + Ammonium + Dihydrolipolprotein  (cytosol)
   Genes: WP_073500496.1

Glyoxylate and dicarboxylate metabolism
1. Glycolate oxidase, EC 1.1.3.15
   Glycolate + O2 => Glyoxylate + Hydrogen peroxide  (cytosol)
   Genes: WP_073493616.1 or WP_073497619.1
2. Glyoxylate oxidase
   Glyoxylate + H2O + NAD+ => 2 H+ + NADH + Oxalate  (cytosol)
   Genes: WP_079189390.1

Glutathione metabolism
1. Glutathione peridoxase, EC 1.11.1.9
   2 Reduced glutathione + Hydrogen peroxide => Oxidized glutathione + 2 H2O  (cytosol)
   Genes: WP_073493281.1

Terpenoid backbone biosynthesis
1. Hydroxymethylglutaryl-CoA lyase, EC 4.1.3.4
   Hydroxymethylglutaryl CoA => Acetoacetate + Acetyl-CoA  (cytosol)
   Genes: WP_073494511.1

Fatty acid elongation
1. B-ketoacyl synthetase (palmitate, n-C16:0), EC 2.3.1.85
   Acetyl-CoA + 20 H+ + 7 Malonyl-CoA + 14 NADPH => 7 CO2 + 8 CoA + 6 H2O + Hexadecanoate (n-C16:0) + 14 NADP+  (cytosol)
   Genes: WP_073494211.1 and WP_073498468.1

Channel-type facilitator
1. Potassium transport out via proton antiport
   Potassium [cytosol] + H+ [extracellular space] => H+ [cytosol] + Potassium [extracellular space]
   Genes: WP_073498485.1
2. Nitrite transport, extracellular
   Nitrite [cytosol] => Nitrite [extracellular space]
   Genes: WP_073493565.1

Laminarine Metabolism
1. Laminaribiase
   H2O + Laminaribiose => 2 D-Glucose  (cytosol)
   Genes: WP_079189583.1 or WP_079189804.1
2. Laminarinase (extracellular)
   14 H2O + Laminarin (n=30 repeat units, beta -1,3 glc) => 15 Laminaribiose  (extracellular space)
   Genes: WP_073495846.1

Inositol phosphate metabolism
1. Myo Inositol 1 phosphate synthase, EC 5.5.1.4
   D-Glucose 6-phosphate => 1D-myo-Inositol 1-phosphate  (cytosol)
   Genes: WP_073496582.1 or WP_079190141.1

1 2 Propanediol Catabolism
1. Methylmalonate-semialdehyde dehydrogenase (propanol), EC 1.2.1.87
   CoA + NAD+ + Propanal <=> H+ + NADH + Propanoyl-CoA  (cytosol)
   Genes: WP_073500366.1

Inositol Metabolism
1. Methylmalonate-semialdehyde dehydrogenase (malonic semialdehyde), EC 1.2.1.27
   CoA + Malonate semialdehyde + NAD+ => Acetyl-CoA + CO2 + NADH  (cytosol)
   Genes: WP_073500366.1

Sugar Metabolism
1. MOTS
   Maltoheptaose => Maltooligosyltrehalose  (cytosol)
   Genes: WP_073500525.1
2. MOTH
   H2O + Maltooligosyltrehalose => Maltopentaose + Trehalose  (cytosol)
   Genes: WP_073500629.1

NAD Metabolism
1. Nicotinate-mononucleotide adenylyltransferase, EC 6.3.5.1
   ATP + Deamino-NAD+ + L-Glutamine + H2O => AMP + L-Glutamate + H+ + NAD+ + Diphosphate  (cytosol)
   Genes: WP_073494455.1
2. Nicotinamide ribonucleotide phosphohydrolase, EC 3.1.3.5
   H2O + NMN => Phosphate + N Ribosylnicotinamide C11H15N2O5  (cytosol)

Nicotinate and nicotinamide metabolism
1. NAPRTase, EC 2.4.2.11
   H+ + Nicotinate + 5-Phospho-alpha-D-ribose 1-diphosphate => Nicotinate D-ribonucleotide + Diphosphate  (cytosol)
   Genes: WP_073493630.1

Purine metabolism
1. Nucleoside diphosphate kinase  ATPIDP, EC 2.7.4.6
   ATP + IDP => ADP + ITP  (cytosol)
   Genes: WP_073493933.1

Other
1. Ammomnium proton dissociation
   H+ + Ammonia <=> Ammonium  (cytosol)
   Genes: none (spontaneous)

Biomass and maintenance functions
1. Nucleoside-triphosphatase (ATP), EC 3.6.4.9
   ATP + H2O => ADP + H+ + Phosphate  (cytosol)
   Genes: WP_073493153.1 or WP_073499612.1 or WP_073501008.1 or WP_079189887.1
2. ATP maintenance requirement, EC 3.6.1.15, 3.6.1.3, 3.6.1.5
   ATP + H2O => ADP + H+ + Phosphate  (cytosol)
   Genes: none (spontaneous)

Aromatic Acid Breakdown
1. Phenylacetic acid transport via outer membrane porin
   Phenylacetic acid [extracellular space] <=> Phenylacetic acid [periplasm]
   Genes: WP_073493685.1

Gluconeogenesis
1. Pyruvate dehydrogenase (lipoamide), EC 1.2.4.1
   H+ + Pyruvate + Lipoamide => CO2 + S-Acetyldihydrolipoamide  (cytosol)
   Genes: WP_073496387.1 and WP_073496845.1
2. Pyruvate dehydrogenase (dihydrolipoamide) reversible, EC 2.3.1.12
   CoA + S-Acetyldihydrolipoamide <=> Acetyl-CoA + Dihydrolipoamide  (cytosol)

Phenylalanine metabolism
1. Phenylacetyl-CoA oxygenase/reductase
   H2 + O2 + Phenylacetyl-CoA => 1,2-Dihydroxy-1,2-dihydrophenylacetyl-CoA  (cytosol)
   Genes: WP_073501073.1 and WP_073501074.1 and WP_073501075.1 and WP_073501076.1 and WP_073501152.1

Respiration
1. Polyphosphate kinase
   ATP + Diphosphate => ADP + Inorganic triphosphate  (cytosol)
   Genes: WP_073500526.1 or WP_079190117.1
2. Polyphosphate kinase
   ATP + Phosphate => ADP + Diphosphate  (cytosol)
   Genes: WP_073500526.1

CoA Biosynthesis
1. 4'-Phosphopantothenate:L-cysteine ligase, EC 6.3.2.5
   D-4'-Phosphopantothenate + ATP + L-Cysteine => N-((R)-4-Phosphopantothenoyl)-L-cysteine + AMP + H+ + Diphosphate  (cytosol)
   Genes: WP_073502782.1

Vitamin B6 metabolism
1. Pyridoxine oxidase, EC 1.4.3.5
   O2 + Pyridoxine => Hydrogen peroxide + Pyridoxal  (cytosol)
   Genes: WP_079189700.1

Pyridoxine Metabolism
1. Pyridoxal oxidase, EC 1.4.3.5
   2 Hydrogen peroxide + Pyridoxamine => 2 H2O + Ammonium + 0.5 O2 + Pyridoxal  (cytosol)
   Genes: WP_079189700.1

Alternate Carbon source
1. Raffinose hydrolase, EC 3.2.1.26
   H2O + Raffinose => D-Fructose + Melibiose  (periplasm)

Secondary transporters
1. D sorbitol transport in via proton symport
   H+ [extracellular space] + D-Sorbitol [extracellular space] => H+ [cytosol] + D-Sorbitol [cytosol]

Cofactor Metabolism
1. SHCHF2
   Fe2+ + Sirohydrochlorin 2 => 2 H+ + Siroheme  (cytosol)
   Genes: WP_073499791.1

Oxidoreduction of electron transfer metabolites
1. Succinyl-coA reductase (NADPH), EC 1.2.1.76
   H+ + NADPH + Succinyl-CoA <=> CoA + NADP+ + Succinic semialdehyde  (cytosol)
   Genes: WP_073500360.1

Lipopolysaccharide biosynthesis
1. DTDP-4-dehydrorhamnose reductase, EC 1.1.1.133
   DTDP-L-rhamnose + NADP+ <=> DTDP-4-dehydro-6-deoxy-L-mannose + H+ + NADPH  (cytosol)
   Genes: WP_073493521.1

Cofactor and Prosthetic Group Metabolism
1. Hydrogen peroxide reductase (thioredoxin), EC 1.11.1.16
   Hydrogen peroxide + Reduced thioredoxin => 2 H2O + Oxidized thioredoxin  (cytosol)
   Genes: (WP_073493661.1 and WP_073496208.1) or (WP_073493661.1 and WP_073496564.1) or (WP_073493661.1 and WP_079190238.1)

Tryptophan metabolism
1. Tryptophan transaminase, EC 2.6.1.27
   2-Oxoglutarate + L-Tryptophan <=> L-Glutamate + Indolepyruvate  (cytosol)
   Genes: WP_073497695.1 or WP_073498543.1 or WP_073499258.1 or WP_073499593.1 or WP_073502386.1